A KEGG organism pathway
Organism: Ralstonia pseudosolanacearum GMI1000 (Prokaryotes > Bacteria > Betaproteobacteria > Ralstonia) (part 3 of 3)
The steps and any description are KEGG's general ones. This genome's genes are matched to them by orthology.

Further reactions
- Ethanol <=> Acetaldehyde. Ethanol + NAD+ <=> Acetaldehyde + NADH + H+ (R00754, EC 1.1.1.1). Catalysed by S-(hydroxymethyl)glutathione dehydrogenase / alcohol dehydrogenase: adhC2, adhC1; alcohol dehydrogenase, propanol-preferring: RSc0181, RSc1505, adhA (RSc3130).
- D-Fructose 1-phosphate <=> Glycerone phosphate. D-Fructose 1-phosphate <=> Glycerone phosphate + D-Glyceraldehyde (R02568, EC 4.1.2.13). Catalysed by fructose-bisphosphate aldolase, class II: fbaA.
- alpha-D-Glucose <=> beta-D-Glucose (R01602, EC 5.1.3.3). Catalysed by aldose 1-epimerase: RSc1083, RSc2754.
- D-Glucono-1,5-lactone <=> D-Gluconic acid. D-Glucono-1,5-lactone + H2O <=> D-Gluconic acid (R01519, EC 3.1.1.17). Catalysed by gluconolactonase: RSp0824.
- beta-D-Glucose <=> beta-D-Glucose 6-phosphate. ATP + beta-D-Glucose <=> ADP + beta-D-Glucose 6-phosphate (R01600, EC 2.7.1.2). Catalysed by glucokinase: glk (RSp1557).
- alpha-D-Glucose <=> alpha-D-Glucose 6-phosphate. ATP + alpha-D-Glucose <=> ADP + alpha-D-Glucose 6-phosphate (R01786, EC 2.7.1.2). Catalysed by glucokinase: glk.
- D-Glucose 1-phosphate <=> alpha-D-Glucose 6-phosphate (R00959, EC 5.4.2.2). Catalysed by phosphomannomutase / phosphoglucomutase: RSc0691.
- Butanal <=> Butanoyl-CoA. Butanal + CoA + NAD+ <=> Butanoyl-CoA + NADH + H+ (R01172, EC 1.2.1.10). Catalysed by acetaldehyde dehydrogenase: dmpF.
- Butanoyl-CoA <=> Crotonoyl-CoA. Butanoyl-CoA + FAD <=> FADH2 + Crotonoyl-CoA (R01175, EC 1.3.8.1). Catalysed by butyryl-CoA dehydrogenase: RSc0274.
- myo-Inositol <=> 2,4,6/3,5-Pentahydroxycyclohexanone. myo-Inositol + NAD+ <=> 2,4,6/3,5-Pentahydroxycyclohexanone + NADH + H+ (R01183, EC 1.1.1.18). Catalysed by myo-inositol 2-dehydrogenase / D-chiro-inositol 1-dehydrogenase: iolG (RSc1246).
- 2,4,6/3,5-Pentahydroxycyclohexanone <=> 3D-3,5/4-Trihydroxycyclohexane-1,2-dione. 2,4,6/3,5-Pentahydroxycyclohexanone <=> 3D-3,5/4-Trihydroxycyclohexane-1,2-dione + H2O (R02782, EC 4.2.1.44). Catalysed by inosose dehydratase: iolE (RSc1238), RSc1247.
- 3D-3,5/4-Trihydroxycyclohexane-1,2-dione <=> 5-Deoxy-D-glucuronate. 3D-3,5/4-Trihydroxycyclohexane-1,2-dione + H2O <=> 5-Deoxy-D-glucuronate (R08603, EC 3.7.1.22). Catalysed by 3D-(3,5/4)-trihydroxycyclohexane-1,2-dione acylhydrolase (decyclizing): iolD (RSc1239).
- 5-Deoxy-D-glucuronate <=> 2-Deoxy-5-keto-D-gluconic acid (R08503, EC 5.3.1.30). Catalysed by 5-deoxy-glucuronate isomerase: iolB (RSc1237).
- 2-Deoxy-5-keto-D-gluconic acid <=> 2-Deoxy-5-keto-D-gluconic acid 6-phosphate. 2-Deoxy-5-keto-D-gluconic acid + ATP <=> 2-Deoxy-5-keto-D-gluconic acid 6-phosphate + ADP (R05661, EC 2.7.1.92). Catalysed by 5-dehydro-2-deoxygluconokinase: iolC (RSc1240).
- Benzoyl phosphate <=> Benzoate. Benzoyl phosphate + H2O <=> Benzoate + Orthophosphate (R01421, EC 3.6.1.7). Catalysed by acylphosphatase: putative acylphosphatase (RSc0219), RSc3370.
- Cholesterol <=> Cholest-4-en-3-one. Cholesterol + Oxygen <=> Cholest-4-en-3-one + Hydrogen peroxide (R01459, EC 1.1.3.6). Catalysed by cholesterol oxidase: RSp1167.
- Pyridoxamine <=> Pyridoxal. Pyridoxamine + H2O + Oxygen <=> Pyridoxal + Ammonia + Hydrogen peroxide (R01710, EC 1.4.3.5). Catalysed by pyridoxamine 5'-phosphate oxidase: pdxH1 (RSc0767), pdxH2 (RSp0678).
- Pyridoxine <=> Pyridoxal. Pyridoxine + Oxygen <=> Pyridoxal + Hydrogen peroxide (R01711, EC 1.4.3.5). Catalysed by pyridoxamine 5'-phosphate oxidase: pdxH1, pdxH2.
- L-Homoserine <=> O-Phospho-L-homoserine. ATP + L-Homoserine <=> ADP + O-Phospho-L-homoserine (R01771, EC 2.7.1.39). Catalysed by homoserine kinase type II: thrB (RSc2233).
- O-Phospho-L-homoserine <=> L-Threonine. O-Phospho-L-homoserine + H2O <=> L-Threonine + Orthophosphate (R01466, EC 4.2.3.1). Catalysed by threonine synthase: thrC (RSc1328).
- L-Threonine <=> Glycine. L-Threonine <=> Glycine + Acetaldehyde (R00751, EC 4.1.2.48). Catalysed by threonine aldolase: ltaA (RSc0808), RSp1116.
- L-Homoserine <=> L-Aspartate 4-semialdehyde. L-Homoserine + NAD+ <=> L-Aspartate 4-semialdehyde + NADH + H+ (R01773, EC 1.1.1.3). Catalysed by homoserine dehydrogenase: RSc1327.
- L-Homoserine <=> L-Aspartate 4-semialdehyde. L-Homoserine + NADP+ <=> L-Aspartate 4-semialdehyde + NADPH + H+ (R01775, EC 1.1.1.3). Catalysed by homoserine dehydrogenase: RSc1327.
- L-Homoserine <=> O-Succinyl-L-homoserine. Succinyl-CoA + L-Homoserine <=> CoA + O-Succinyl-L-homoserine (R01777, EC 2.3.1.46). Catalysed by homoserine O-acetyltransferase/O-succinyltransferase: metX (RSc0027).
- Pectin <=> Pectate. Pectin + n H2O <=> n Methanol + Pectate (R02362, EC 3.1.1.11). Catalysed by pectinesterase: pme (RSp0138).
- Pectate <=> Digalacturonate. Pectate + H2O <=> Digalacturonate + Pectate (R02360, EC 3.2.1.15). Catalysed by polygalacturonase: pglA (RSp0880).
- (4R,7R)-4-Isopropenyl-7-methyl-2-oxo-oxepanone <=> (3R)-6-Hydroxy-3-isopropenyl-heptanoate. (4R,7R)-4-Isopropenyl-7-methyl-2-oxo-oxepanone + H2O <=> (3R)-6-Hydroxy-3-isopropenyl-heptanoate (R06390, EC 3.1.1.83). Catalysed by epsilon-lactone hydrolase: RSc0439.
- epsilon-Caprolactone <=> 6-Hydroxyhexanoic acid. epsilon-Caprolactone + H2O <=> 6-Hydroxyhexanoic acid (R03751, EC 3.1.1.17, 3.1.1.83). Catalysed by gluconolactonase: RSp0824; epsilon-lactone hydrolase: RSc0439.
- N-Succinyl-LL-2,6-diaminoheptanedioate <=> LL-2,6-Diaminoheptanedioate. N-Succinyl-LL-2,6-diaminoheptanedioate + H2O <=> Succinate + LL-2,6-Diaminoheptanedioate (R02734, EC 3.5.1.18). Catalysed by succinyl-diaminopimelate desuccinylase: dapE (RSc1390).
- LL-2,6-Diaminoheptanedioate <=> meso-2,6-Diaminoheptanedioate (R02735, EC 5.1.1.7). Catalysed by diaminopimelate epimerase: dapF (RSc0137).
- meso-2,6-Diaminoheptanedioate <=> L-Lysine. meso-2,6-Diaminoheptanedioate <=> L-Lysine + CO2 (R00451, EC 4.1.1.20). Catalysed by diaminopimelate decarboxylase: lysA (RSc2979).
- 4-Hydroxy-3-methoxy-benzaldehyde <=> Vanillate. 4-Hydroxy-3-methoxy-benzaldehyde + NAD+ + H2O <=> Vanillate + NADH + H+ (R05699, EC 1.2.1.67). Catalysed by vanillin dehydrogenase: vdh (RSp0226).
- Vanillate <=> 3,4-Dihydroxybenzoate. Vanillate + Oxygen + NADH + H+ <=> 3,4-Dihydroxybenzoate + NAD+ + H2O + Formaldehyde (R05274, EC 1.14.13.82). Catalysed by vanillate monooxygenase: vanA (RSp0222); vanillate monooxygenase ferredoxin subunit: vanB (RSp0223).
- D-Fructose <=> D-Fructose 1-phosphate. Protein N(pi)-phospho-L-histidine + D-Fructose <=> Protein histidine + D-Fructose 1-phosphate (R03232, EC 2.7.1.202). Catalysed by fructose PTS system EIIBC or EIIC component: fruA (RSc2863).
- 2-Carboxy-2,5-dihydro-5-oxofuran-2-acetate <=> 3-Carboxy-cis,cis-muconate (R03307, EC 5.5.1.2). Catalysed by 3-carboxy-cis,cis-muconate cycloisomerase: pcaB (RSc2251).
- 2-Carboxy-2,5-dihydro-5-oxofuran-2-acetate <=> 2-Oxo-2,3-dihydrofuran-5-acetate. 2-Carboxy-2,5-dihydro-5-oxofuran-2-acetate <=> 2-Oxo-2,3-dihydrofuran-5-acetate + CO2 (R03470, EC 4.1.1.44). Catalysed by 4-carboxymuconolactone decarboxylase: RSc0631, pcaC (RSc2249), RSp1472.
- 3-Hydroxy-3-(4-methylpent-3-en-1-yl)glutaryl-CoA <=> 7-Methyl-3-oxo-6-octenoyl-CoA. 3-Hydroxy-3-(4-methylpent-3-en-1-yl)glutaryl-CoA <=> 7-Methyl-3-oxo-6-octenoyl-CoA + Acetate (R08090, EC 4.1.3.4). Catalysed by hydroxymethylglutaryl-CoA lyase: RSc0261.
- 7-Methyl-3-oxo-6-octenoyl-CoA <=> 5-Methylhex-4-enoyl-CoA + Acetyl-CoA. 7-Methyl-3-oxo-6-octenoyl-CoA + CoA <=> 5-Methylhex-4-enoyl-CoA + Acetyl-CoA (R08091, EC 2.3.1.16). Catalysed by acetyl-CoA acyltransferase: RSc0475.
- (2E)-5-Methylhexa-2,4-dienoyl-CoA <=> 3-Hydroxy-5-methylhex-4-enoyl-CoA. (2E)-5-Methylhexa-2,4-dienoyl-CoA + H2O <=> 3-Hydroxy-5-methylhex-4-enoyl-CoA (R08093, EC 4.2.1.17). Catalysed by enoyl-CoA hydratase: paaF.
- 5-Methyl-3-oxo-4-hexenoyl-CoA <=> 3-Methylcrotonyl-CoA. 5-Methyl-3-oxo-4-hexenoyl-CoA + CoA <=> 3-Methylcrotonyl-CoA + Acetyl-CoA (R08095, EC 2.3.1.16). Catalysed by acetyl-CoA acyltransferase: RSc0475.
- O-Phospho-L-serine <=> 3-Phosphonooxypyruvate. O-Phospho-L-serine + 2-Oxoglutarate <=> 3-Phosphonooxypyruvate + L-Glutamate (R04173, EC 2.6.1.52). Catalysed by phosphoserine aminotransferase: serC (RSc0903).
- 2,3,4,5-Tetrahydrodipicolinate <=> (2S,4S)-4-Hydroxy-2,3,4,5-tetrahydrodipicolinate. 2,3,4,5-Tetrahydrodipicolinate + NAD+ + H2O <=> (2S,4S)-4-Hydroxy-2,3,4,5-tetrahydrodipicolinate + NADH + H+ (R04198, EC 1.17.1.8). Catalysed by 4-hydroxy-tetrahydrodipicolinate reductase: dapB (RSc2745).
- 2,3,4,5-Tetrahydrodipicolinate <=> (2S,4S)-4-Hydroxy-2,3,4,5-tetrahydrodipicolinate. 2,3,4,5-Tetrahydrodipicolinate + NADP+ + H2O <=> (2S,4S)-4-Hydroxy-2,3,4,5-tetrahydrodipicolinate + NADPH + H+ (R04199, EC 1.17.1.8). Catalysed by 4-hydroxy-tetrahydrodipicolinate reductase: dapB.
- Protoanemonin <=> cis-Acetylacrylate. Protoanemonin + H2O <=> cis-Acetylacrylate (R05510, EC 3.1.1.45). Catalysed by carboxymethylenebutenolidase: RSc2228, RSp1308, RSp1339.
- 2,3,4,5-Tetrahydrodipicolinate <=> N-Succinyl-2-L-amino-6-oxoheptanedioate. Succinyl-CoA + 2,3,4,5-Tetrahydrodipicolinate + H2O <=> CoA + N-Succinyl-2-L-amino-6-oxoheptanedioate (R04365, EC 2.3.1.117). Catalysed by 2,3,4,5-tetrahydropyridine-2,6-dicarboxylate N-succinyltransferase: dapD (RSc1393).
- N-Succinyl-LL-2,6-diaminoheptanedioate <=> N-Succinyl-2-L-amino-6-oxoheptanedioate. N-Succinyl-LL-2,6-diaminoheptanedioate + 2-Oxoglutarate <=> N-Succinyl-2-L-amino-6-oxoheptanedioate + L-Glutamate (R04475, EC 2.6.1.17). Catalysed by acetylornithine/N-succinyldiaminopimelate aminotransferase: argD (RSc2435); N-succinyldiaminopimelate aminotransferase: dapC (RSc1394).
- cis-4-Carboxymethylenebut-2-en-4-olide <=> 2-Maleylacetate. cis-4-Carboxymethylenebut-2-en-4-olide + H2O <=> 2-Maleylacetate (R03893, EC 3.1.1.45). Catalysed by carboxymethylenebutenolidase: RSc2228, RSp1308, RSp1339.
- Chloroacetaldehyde <=> Chloroacetic acid. Chloroacetaldehyde + NAD+ + H2O <=> Chloroacetic acid + NADH + H+ (R05286, EC 1.2.1.3). Catalysed by aldehyde dehydrogenase (NAD+): betB, RSc2350.
- Chloroacetic acid <=> Glycolate. Chloroacetic acid + H2O <=> Glycolate + Hydrochloric acid (R05287, EC 3.8.1.2, 3.8.1.3). Catalysed by 2-haloacid dehalogenase: putative dehalogenase-like hydrolase (RSc1362); haloacetate dehalogenase: dehH (RSc0256).
- trans-3-Chloro-2-propene-1-ol <=> trans-3-Chloroallyl aldehyde. trans-3-Chloro-2-propene-1-ol + NAD+ <=> trans-3-Chloroallyl aldehyde + NADH + H+ (R05233, EC 1.1.1.1). Catalysed by S-(hydroxymethyl)glutathione dehydrogenase / alcohol dehydrogenase: adhC2, adhC1; alcohol dehydrogenase, propanol-preferring: RSc0181, RSc1505, adhA.
- trans-3-Chloroallyl aldehyde <=> trans-3-Chloroacrylic acid. trans-3-Chloroallyl aldehyde + H2O <=> trans-3-Chloroacrylic acid + 2 H+ (R05237, EC 1.2.1.3). Catalysed by aldehyde dehydrogenase (NAD+): betB, RSc2350.
- cis-3-Chloro-2-propene-1-ol <=> cis-3-Chloroallyl aldehyde. cis-3-Chloro-2-propene-1-ol + NAD+ <=> cis-3-Chloroallyl aldehyde + NADH + H+ (R05234, EC 1.1.1.1). Catalysed by S-(hydroxymethyl)glutathione dehydrogenase / alcohol dehydrogenase: adhC2, adhC1; alcohol dehydrogenase, propanol-preferring: RSc0181, RSc1505, adhA.
- cis-3-Chloroallyl aldehyde <=> cis-3-Chloroacrylic acid. cis-3-Chloroallyl aldehyde + H2O <=> cis-3-Chloroacrylic acid + 2 H+ (R05238, EC 1.2.1.3). Catalysed by aldehyde dehydrogenase (NAD+): betB, RSc2350.
- Fluorene <=> Fluoren-9-ol. Fluorene + Oxygen + NADH + H+ <=> Fluoren-9-ol + NAD+ + H2O (R05422, EC 1.14.12.12, 1.14.12.-). Catalysed by naphthalene 1,2-dioxygenase ferredoxin component: nagAb; naphthalene 1,2-dioxygenase ferredoxin reductase component: nagAa.
- Fluorene <=> (+)-(3S,4R)-cis-3,4-Dihydroxy-3,4-dihydrofluorene. Fluorene + Oxygen + NADH + H+ <=> (+)-(3S,4R)-cis-3,4-Dihydroxy-3,4-dihydrofluorene + NAD+ (R05423, EC 1.14.12.12). Catalysed by naphthalene 1,2-dioxygenase ferredoxin component: nagAb; naphthalene 1,2-dioxygenase ferredoxin reductase component: nagAa.
- Ethylbenzene <=> Styrene. Ethylbenzene <=> Styrene + 2 H+ (R05424, EC 1.14.12.12). Catalysed by naphthalene 1,2-dioxygenase ferredoxin component: nagAb; naphthalene 1,2-dioxygenase ferredoxin reductase component: nagAa.
- Ethylbenzene <=> (S)-1-Phenylethanol. Ethylbenzene + Oxygen + NADH + H+ <=> (S)-1-Phenylethanol + NAD+ + H2O (R05425, EC 1.14.12.12). Catalysed by naphthalene 1,2-dioxygenase ferredoxin component: nagAb; naphthalene 1,2-dioxygenase ferredoxin reductase component: nagAa.
- Acetophenone <=> 2-Hydroxyacetophenone. 2 Acetophenone + Oxygen <=> 2 2-Hydroxyacetophenone (R05427, EC 1.14.12.12). Catalysed by naphthalene 1,2-dioxygenase ferredoxin component: nagAb; naphthalene 1,2-dioxygenase ferredoxin reductase component: nagAa.
- Benzoylacetyl-CoA <=> Benzoyl-CoA. Benzoylacetyl-CoA + CoA <=> Benzoyl-CoA + Acetyl-CoA (R05506, EC 2.3.1.16). Catalysed by acetyl-CoA acyltransferase: RSc0475.
- (S)-1-Phenylethanol <=> Acetophenone. (S)-1-Phenylethanol + Oxygen + NADH + H+ <=> Acetophenone + NAD+ + 2 H2O (R05426, EC 1.14.12.12). Catalysed by naphthalene 1,2-dioxygenase ferredoxin component: nagAb; naphthalene 1,2-dioxygenase ferredoxin reductase component: nagAa.
- 3-(3-Hydroxyphenyl)propanoic acid <=> 3-(2,3-Dihydroxyphenyl)propanoate. 3-(3-Hydroxyphenyl)propanoic acid + Oxygen + NADH + H+ <=> 3-(2,3-Dihydroxyphenyl)propanoate + H2O + NAD+ (R06786, EC 1.14.13.127). Catalysed by 3-(3-hydroxy-phenyl)propionate hydroxylase: RSp0702.
- Lactoyl-CoA <=> (S)-Lactate. Lactoyl-CoA + Acetate <=> (S)-Lactate + Acetyl-CoA (R05508, EC 2.8.3.1). Catalysed by propionate CoA-transferase: putative coenzyme a transferase (RSc0471).
- cis-2-Chloro-4-carboxymethylenebut-2-en-1,4-olide <=> 2-Chloromaleylacetate. cis-2-Chloro-4-carboxymethylenebut-2-en-1,4-olide + H2O <=> 2-Chloromaleylacetate (R05511, EC 3.1.1.45). Catalysed by carboxymethylenebutenolidase: RSc2228, RSp1308, RSp1339.
- trans-4-Carboxymethylenebut-2-en-4-olide <=> 2-Maleylacetate. trans-4-Carboxymethylenebut-2-en-4-olide + H2O <=> 2-Maleylacetate (R06838, EC 3.1.1.45). Catalysed by carboxymethylenebutenolidase: RSc2228, RSp1308, RSp1339.
- Ferulate <=> Feruloyl-CoA. Ferulate + CoA + ATP <=> Feruloyl-CoA + Products of ATP breakdown (R05744, EC 6.2.1.34). Catalysed by trans-feruloyl-CoA synthase: fcs (RSp0227).
- (4S,7R)-4-Isopropenyl-7-methyl-2-oxo-oxepanone <=> (3S)-6-Hydroxy-3-isopropenyl-heptanoate. (4S,7R)-4-Isopropenyl-7-methyl-2-oxo-oxepanone + H2O <=> (3S)-6-Hydroxy-3-isopropenyl-heptanoate (R06392, EC 3.1.1.83). Catalysed by epsilon-lactone hydrolase: RSc0439.
- Limonene-1,2-epoxide <=> Limonene-1,2-diol. Limonene-1,2-epoxide + H2O <=> Limonene-1,2-diol (R05784, EC 3.3.2.8). Catalysed by limonene-1,2-epoxide hydrolase: limA (RSc2589), limA2 (RSc2590).
- 2,5-Dichloro-carboxymethylenebut-2-en-4-olide <=> 2,5-Dichloro-4-oxohex-2-enedioate. 2,5-Dichloro-carboxymethylenebut-2-en-4-olide + H2O <=> 2,5-Dichloro-4-oxohex-2-enedioate (R06835, EC 3.1.1.45). Catalysed by carboxymethylenebutenolidase: RSc2228, RSp1308, RSp1339.
- 1-Methylnaphthalene <=> cis-1,2-Dihydroxy-1,2-dihydro-8-methylnaphthalene. 1-Methylnaphthalene + Oxygen + NADH + H+ <=> cis-1,2-Dihydroxy-1,2-dihydro-8-methylnaphthalene + NAD+ (R06909, EC 1.14.12.12). Catalysed by naphthalene 1,2-dioxygenase ferredoxin component: nagAb; naphthalene 1,2-dioxygenase ferredoxin reductase component: nagAa.
- 1-Hydroxymethylnaphthalene <=> 1-Naphthaldehyde. 1-Hydroxymethylnaphthalene + NAD+ <=> 1-Naphthaldehyde + NADH + H+ (R06917, EC 1.1.1.1). Catalysed by S-(hydroxymethyl)glutathione dehydrogenase / alcohol dehydrogenase: adhC2, adhC1; alcohol dehydrogenase, propanol-preferring: RSc0181, RSc1505, adhA.
- (2-Naphthyl)methanol <=> 2-Naphthaldehyde. (2-Naphthyl)methanol + NAD+ <=> 2-Naphthaldehyde + NADH + H+ (R06927, EC 1.1.1.1). Catalysed by S-(hydroxymethyl)glutathione dehydrogenase / alcohol dehydrogenase: adhC2, adhC1; alcohol dehydrogenase, propanol-preferring: RSc0181, RSc1505, adhA.
- (2-Naphthyl)methanol <=> cis-1,2-Dihydroxy-1,2-dihydro-7-hydroxymethylnaphthalene. (2-Naphthyl)methanol + Oxygen + NADH + H+ <=> cis-1,2-Dihydroxy-1,2-dihydro-7-hydroxymethylnaphthalene + NAD+ (R06930, EC 1.14.12.12). Catalysed by naphthalene 1,2-dioxygenase ferredoxin component: nagAb; naphthalene 1,2-dioxygenase ferredoxin reductase component: nagAa.
- 2-Methylnaphthalene <=> cis-1,2-Dihydroxy-1,2-dihydro-7-methylnaphthalene. 2-Methylnaphthalene + Oxygen + NADH + H+ <=> cis-1,2-Dihydroxy-1,2-dihydro-7-methylnaphthalene + NAD+ (R06937, EC 1.14.12.12). Catalysed by naphthalene 1,2-dioxygenase ferredoxin component: nagAb; naphthalene 1,2-dioxygenase ferredoxin reductase component: nagAa.
- Phenylacetonitrile <=> Phenylacetic acid. Phenylacetonitrile + 2 H2O <=> Phenylacetic acid + Ammonia (R07855, EC 3.5.5.1). Catalysed by nitrilase: RSc1823.
- Anthracene <=> Anthracene-cis-1,2-dihydrodiol. Anthracene + Oxygen + NADH + H+ <=> Anthracene-cis-1,2-dihydrodiol + NAD+ (R07704, EC 1.14.12.12). Catalysed by naphthalene 1,2-dioxygenase ferredoxin component: nagAb; naphthalene 1,2-dioxygenase ferredoxin reductase component: nagAa.
- Nitrobenzene <=> Catechol. Nitrobenzene + Oxygen + NADH + H+ <=> Catechol + Nitrite + NAD+ (R07706, EC 1.14.12.23). Catalysed by naphthalene 1,2-dioxygenase ferredoxin component: nagAb; naphthalene 1,2-dioxygenase ferredoxin reductase component: nagAa.
- Benzonitrile <=> Benzoate. Benzonitrile + 2 H2O <=> Benzoate + Ammonia (R05591, EC 3.5.5.1). Catalysed by nitrilase: RSc1823.
- Trinitrotoluene <=> 4-Hydroxylamino-2,6-dinitrotoluene. Trinitrotoluene + 2 NADPH + 2 H+ <=> 4-Hydroxylamino-2,6-dinitrotoluene + 2 NADP+ + H2O (R08014, EC 1.-.-.-). Catalysed by N-ethylmaleimide reductase: RSc1202, RSp0445.
- Trinitrotoluene <=> 4-Hydroxylamino-2,6-dinitrotoluene. Trinitrotoluene + 2 NADH + 2 H+ <=> 4-Hydroxylamino-2,6-dinitrotoluene + 2 NAD+ + H2O (R08017, EC 1.-.-.-). Catalysed by N-ethylmaleimide reductase: RSc1202, RSp0445.
- Trinitrotoluene <=> 2-Hydroxylamino-4,6-dinitrotoluene. Trinitrotoluene + 2 NADH + 2 H+ <=> 2-Hydroxylamino-4,6-dinitrotoluene + 2 NAD+ + H2O (R08042, EC 1.-.-.-). Catalysed by N-ethylmaleimide reductase: RSc1202, RSp0445.
- 5-Fluoromuconolactone <=> 2-Maleylacetate. 5-Fluoromuconolactone + H2O <=> 2-Maleylacetate + Hydrofluoric acid (R08120, EC 3.1.1.45). Catalysed by carboxymethylenebutenolidase: RSc2228, RSp1308, RSp1339.
- 4-Fluoromuconolactone <=> 2-Maleylacetate. 4-Fluoromuconolactone + H2O <=> 2-Maleylacetate + Hydrofluoric acid (R08121, EC 3.1.1.45). Catalysed by carboxymethylenebutenolidase: RSc2228, RSp1308, RSp1339.
- 2,3,5-Trichlorodienelactone <=> 2,3,5-Trichloromaleylacetate. 2,3,5-Trichlorodienelactone + H2O <=> 2,3,5-Trichloromaleylacetate (R09136, EC 3.1.1.45). Catalysed by carboxymethylenebutenolidase: RSc2228, RSp1308, RSp1339.
- Benzo[a]pyrene <=> Benzo[a]pyrene-cis-9,10-dihydrodiol. Benzo[a]pyrene + Oxygen + NADH + H+ <=> Benzo[a]pyrene-cis-9,10-dihydrodiol + NAD+ (R09159, EC 1.14.12.12). Catalysed by naphthalene 1,2-dioxygenase ferredoxin component: nagAb; naphthalene 1,2-dioxygenase ferredoxin reductase component: nagAa.
- 3-Chloro-2-methyldienelactone <=> 3-Chloro-2-methylmaleylacetate. 3-Chloro-2-methyldienelactone + H2O <=> 3-Chloro-2-methylmaleylacetate (R09220, EC 3.1.1.45). Catalysed by carboxymethylenebutenolidase: RSc2228, RSp1308, RSp1339.
- 2-Chloro-5-methyl-cis-dienelactone <=> 2-Chloro-5-methylmaleylacetate. 2-Chloro-5-methyl-cis-dienelactone + H2O <=> 2-Chloro-5-methylmaleylacetate (R09222, EC 3.1.1.45). Catalysed by carboxymethylenebutenolidase: RSc2228, RSp1308, RSp1339.
- 2,4-Dinitrotoluene <=> 4-Methyl-5-nitrocatechol. 2,4-Dinitrotoluene + NADH + Oxygen + H+ <=> 4-Methyl-5-nitrocatechol + NAD+ + Nitrite (R09233, EC 1.14.12.24). Catalysed by naphthalene 1,2-dioxygenase ferredoxin component: nagAb; naphthalene 1,2-dioxygenase ferredoxin reductase component: nagAa.
- 3-Hydroxyaminophenol <=> Aminohydroquinone (R06988, EC 5.4.4.3). Catalysed by 3-(hydroxyamino)phenol mutase: glnA1 (RSc1258).
- 3-Hydroxyaminophenol <=> 4-Aminocatechol (R09284, EC 5.4.4.3). Catalysed by 3-(hydroxyamino)phenol mutase: glnA1.
- (4S)-Limonene-1,2-epoxide <=> (1R,2R,4S)-Limonene-1,2-diol. (4S)-Limonene-1,2-epoxide + H2O <=> (1R,2R,4S)-Limonene-1,2-diol (R09387, EC 3.3.2.8). Catalysed by limonene-1,2-epoxide hydrolase: limA, limA2.
- 1D-chiro-Inositol <=> 1-Keto-D-chiro-inositol. 1D-chiro-Inositol + NAD+ <=> 1-Keto-D-chiro-inositol + NADH + H+ (R09951, EC 1.1.1.369). Catalysed by myo-inositol 2-dehydrogenase / D-chiro-inositol 1-dehydrogenase: iolG.
- 1-Keto-D-chiro-inositol <=> 2,4,6/3,5-Pentahydroxycyclohexanone (R09952, EC 5.3.99.11). Catalysed by 2-keto-myo-inositol isomerase: iolI (RSc1245).
- Methanesulfonic acid <=> Sulfite. Methanesulfonic acid + Reduced FMN + Oxygen <=> FMN + Sulfite + H2O + Formaldehyde (R10206, EC 1.14.14.34, 1.14.14.5). Catalysed by FMN reductase: RSc1337; alkanesulfonate monooxygenase: ssuD (RSc1339).
- 3,24-Dioxocholest-4-en-26-oyl-CoA <=> 3-Oxochol-4-en-24-oyl-CoA. 3,24-Dioxocholest-4-en-26-oyl-CoA + CoA <=> 3-Oxochol-4-en-24-oyl-CoA + Propanoyl-CoA (R13467, EC 2.3.1.16). Catalysed by acetyl-CoA acyltransferase: RSc0475.
- 3,22-Dioxochol-4-en-24-oyl-CoA <=> 3-Oxopregnene-20-carboxyl-CoA. 3,22-Dioxochol-4-en-24-oyl-CoA + CoA <=> 3-Oxopregnene-20-carboxyl-CoA + Acetyl-CoA (R13471, EC 2.3.1.16). Catalysed by acetyl-CoA acyltransferase: RSc0475.
- (2E)-3-[(3aS,4S,5R,7aS)-5-Hydroxy-7a-methyl-1-oxooctahydro-1H-inden-4-yl]prop-2-enoyl-CoA <=> 3-[(3aS,4S,5R,7aS)-5-Hydroxy-7a-methyl-1-oxooctahydro-1H-inden-4-yl]-3-hydroxypropanoyl-CoA. (2E)-3-[(3aS,4S,5R,7aS)-5-Hydroxy-7a-methyl-1-oxooctahydro-1H-inden-4-yl]prop-2-enoyl-CoA + H2O <=> 3-[(3aS,4S,5R,7aS)-5-Hydroxy-7a-methyl-1-oxooctahydro-1H-inden-4-yl]-3-hydroxypropanoyl-CoA (R13477, EC 4.2.1.-). Catalysed by enoyl-CoA hydratase: RSc2042.
- 3-[(3aS,4S,5R,7aS)-5-Hydroxy-7a-methyl-1-oxooctahydro-1H-inden-4-yl]-3-oxopropanoyl-CoA <=> (3aS,4S,5R,7aS)-5-Hydroxy-7a-methyl-1-oxooctahydro-1H-indene-4-carboxyl-CoA + Acetyl-CoA. 3-[(3aS,4S,5R,7aS)-5-Hydroxy-7a-methyl-1-oxooctahydro-1H-inden-4-yl]-3-oxopropanoyl-CoA + CoA <=> (3aS,4S,5R,7aS)-5-Hydroxy-7a-methyl-1-oxooctahydro-1H-indene-4-carboxyl-CoA + Acetyl-CoA (R13479, EC 2.3.1.16). Catalysed by acetyl-CoA acyltransferase: RSc0475.
- 9-Carboxy-6-methyl-3,7-dioxononanoyl-CoA <=> 7-Carboxy-4-methyl-5-oxoheptanoyl-CoA. 9-Carboxy-6-methyl-3,7-dioxononanoyl-CoA + CoA <=> 7-Carboxy-4-methyl-5-oxoheptanoyl-CoA + Acetyl-CoA (R13483, EC 2.3.1.16). Catalysed by acetyl-CoA acyltransferase: RSc0475.
- 4-Nitrobenzoate <=> 4-Hydroxylaminobenzoate. 4-Nitrobenzoate + 2 NADPH + 2 H+ <=> 4-Hydroxylaminobenzoate + 2 NADP+ + H2O (R13557, EC 1.7.1.-). Catalysed by 4-nitrobenzoate reductase: RSc1608.

Other genes on the map
- RSc1375: alpha-methylacyl-CoA racemase [K01796; EC 5.1.99.4]
- fdx (RSc1025): probable ferredoxin [2fe-2s] protein [K04755]
- fca (RSp0225): probable ferulic acid hydratase protein [K18383; EC 4.1.2.61]

Name of this pathway: Microbial metabolism in diverse environments - Ralstonia pseudosolanacearum GMI1000
KEGG pathway rso01120

Modules complete in this genome
- Pentose phosphate pathway, non-oxidative phase, fructose-6P => ribose-5P (M00007)
- Entner-Doudoroff pathway, glucose-6P => glyceraldehyde-3P + pyruvate (M00008)
- Dissimilatory nitrate reduction, nitrate => ammonia (M00530)
- Sulfur oxidation, SOX system, thiosulfate => sulfate (M00595)
- CAM (Crassulacean acid metabolism), dark (M00168)
- Salicylate degradation, salicylate => gentisate (M00638)
- Sulfide oxidation, sulfide => sulfur (M00985)
- Methylcitrate cycle (M00982)

Related pathways
- Glycolysis / Gluconeogenesis; Citrate cycle (TCA cycle); Pentose phosphate pathway; Fructose and mannose metabolism; Ascorbate and aldarate metabolism; Purine metabolism; Glycine, serine and threonine metabolism; Lysine biosynthesis; Lysine degradation; Tyrosine metabolism; Phenylalanine metabolism; Chlorocyclohexane and chlorobenzene degradation; Benzoate degradation; Fluorobenzoate degradation; Inositol phosphate metabolism; Pyruvate metabolism; Dioxin degradation; Xylene degradation; Toluene degradation; Polycyclic aromatic hydrocarbon degradation; Chloroalkane and chloroalkene degradation; Naphthalene degradation; Aminobenzoate degradation; Glyoxylate and dicarboxylate metabolism; Nitrotoluene degradation; Ethylbenzene degradation; Styrene degradation; Methane metabolism; Carbon fixation in photosynthetic organisms; Vitamin B6 metabolism; Nicotinate and nicotinamide metabolism; Limonene degradation; Pinene, camphor and geraniol degradation; Nitrogen metabolism; Sulfur metabolism; Caprolactam degradation
